ecModel_batch (SysBioChalmers/EnzymeConstrained_humanModels): Protein modification
Organism: Homo sapiens
133 reactions and 132 genes.

- omega-N-(ADP-D-ribosyl)-L-arginine [cytosol] + H2O [cytosol] + 0.00013228 prot_P54922 [extracellular] => L-arginine [cytosol] + ADP-ribose [cytosol]. (No1), encoded by ADPRH.
- H2O [cytosol] + N(omega)-(ADP-D-ribosyl)-L-arginine [cytosol] + 0.00013228 prot_P54922 [extracellular] => ADP-ribose [cytosol] + arginine [cytosol]. (No1), encoded by ADPRH.
- arginine => L-arginine + H+ + H2O in the cytosol. HMR_7621, no gene assigned.
- L-tyrosine + ATP => pmet_HMR_7617 in the cytosol. (arm), encoded by (ERBB2 and EGFR) or (MAP2K2 and MAP2K1) or DYRK4 or FYN or CLK1 or MAP2K3 or EPHA3 or TNK2 or LTK or ERBB3 or MAP2K4 or FGFR3 or TXK or MAP2K7 or FGFR1 or TYRO3 or JAK2 or ABL1 or PTK6 or CSK or DYRK1B or TYK2 or JAK3 or MET or TESK1 or PTK7 or TTK or CLK4 or PDGFRB or EPHA4 or DYRK2 or EPHB2 or TEC or BLK or MAP2K5 or IGF1R or EPHA2 or ABL2 or DYRK3 or FER or DYRK1A or FGFR4 or JAK1 or RYK or MST1R or LMTK2 or AXL or SPRYD3 or PBK or PTK2 or INSR or PEAK1 or YES1 or CLK2 or CLK3 or CSF1R or EPHB3 or ROR1 or EPHB4 or SRC or DDR1 or LYN or PRAG1.
- pmet_HMR_7617 [cytosol] + 5.0505e-06 prot_P00533 [extracellular] + 5.0505e-06 prot_P04626 [extracellular] => tyrosine-phosphate [cytosol] + ADP [cytosol]. (No1), encoded by ERBB2 and EGFR.
- tyrosine-phosphate + H2O => pmet_HMR_7618 in the cytosol. (arm), encoded by PTPRN or PTPRU or PTPN3 or PTPN21 or PTPN18 or PTPN23 or CDC14A or PTPRH or CDC14B or DUSP12 or SSH1 or PTPN4 or MTMR3 or CDKN3 or CDC25B or EYA1 or PTPRS or DUSP3 or PTPMT1 or DUSP16 or PTPN6 or PTP4A1 or DUSP22 or DNAJC6 or DUSP1 or DUSP4 or PTPRB or PTPN12 or STYXL1 or PTPRE or PTPRA or PTPN22 or DUSP5 or DUSP6 or SSH2 or PTPRF or DUSP10 or ACP1 or DUSP11 or PTPRG or PTPRJ or PTPN14 or PTPRK or PTPRR or PTPRN2 or DUSP2 or PTPDC1 or EYA3 or CDC25C or DUSP23 or PTPN13 or CDC25A or DUSP7 or DUSP18 or PTPN9 or SSH3 or PTPN2 or PTPN11 or PTP4A2 or PTP4A3 or DUSP8 or DUSP28 or PTPN1 or CHMP4A or TPTE or DUSP14.
- pmet_HMR_7618 [cytosol] + 2.8607e-07 prot_Q16849 [extracellular] => L-tyrosine [cytosol] + Pi [cytosol]. (No1), encoded by PTPRN.
- pmet_HMR_7618 [cytosol] + 1.0767e-06 prot_Q92729 [extracellular] => L-tyrosine [cytosol] + Pi [cytosol]. (No2), encoded by PTPRU.
- pmet_HMR_7618 [cytosol] + 1.0767e-06 prot_P26045 [extracellular] => L-tyrosine [cytosol] + Pi [cytosol]. (No3), encoded by PTPN3.
- pmet_HMR_7618 [cytosol] + 1.0767e-06 prot_Q16825 [extracellular] => L-tyrosine [cytosol] + Pi [cytosol]. (No4), encoded by PTPN21.
- pmet_HMR_7618 [cytosol] + 1.0767e-06 prot_Q99952 [extracellular] => L-tyrosine [cytosol] + Pi [cytosol]. (No5), encoded by PTPN18.
- pmet_HMR_7618 [cytosol] + 1.0767e-06 prot_Q9H3S7 [extracellular] => L-tyrosine [cytosol] + Pi [cytosol]. (No6), encoded by PTPN23.
- pmet_HMR_7618 [cytosol] + 1.0767e-06 prot_Q9UNH5 [extracellular] => L-tyrosine [cytosol] + Pi [cytosol]. (No7), encoded by CDC14A.
- pmet_HMR_7618 [cytosol] + 1.0767e-06 prot_Q9HD43 [extracellular] => L-tyrosine [cytosol] + Pi [cytosol]. (No8), encoded by PTPRH.
- pmet_HMR_7618 [cytosol] + 1.0767e-06 prot_O60729 [extracellular] => L-tyrosine [cytosol] + Pi [cytosol]. (No9), encoded by CDC14B.
- pmet_HMR_7618 [cytosol] + 1.0767e-06 prot_Q9UNI6 [extracellular] => L-tyrosine [cytosol] + Pi [cytosol]. (No10), encoded by DUSP12.
- pmet_HMR_7618 [cytosol] + 1.0767e-06 prot_Q8WYL5 [extracellular] => L-tyrosine [cytosol] + Pi [cytosol]. (No11), encoded by SSH1.
- pmet_HMR_7618 [cytosol] + 1.0767e-06 prot_P29074 [extracellular] => L-tyrosine [cytosol] + Pi [cytosol]. (No12), encoded by PTPN4.
- pmet_HMR_7618 [cytosol] + 2.8607e-07 prot_Q13615 [extracellular] => L-tyrosine [cytosol] + Pi [cytosol]. (No13), encoded by MTMR3.
- pmet_HMR_7618 [cytosol] + 1.0767e-06 prot_Q16667 [extracellular] => L-tyrosine [cytosol] + Pi [cytosol]. (No14), encoded by CDKN3.
- pmet_HMR_7618 [cytosol] + 1.0767e-06 prot_P30305 [extracellular] => L-tyrosine [cytosol] + Pi [cytosol]. (No15), encoded by CDC25B.
- pmet_HMR_7618 [cytosol] + 1.0767e-06 prot_Q99502 [extracellular] => L-tyrosine [cytosol] + Pi [cytosol]. (No16), encoded by EYA1.
- pmet_HMR_7618 [cytosol] + 1.0767e-06 prot_Q13332 [extracellular] => L-tyrosine [cytosol] + Pi [cytosol]. (No17), encoded by PTPRS.
- pmet_HMR_7618 [cytosol] + 1.0767e-06 prot_P51452 [extracellular] => L-tyrosine [cytosol] + Pi [cytosol]. (No18), encoded by DUSP3.
- pmet_HMR_7618 [cytosol] + 1.0767e-06 prot_Q8WUK0 [extracellular] => L-tyrosine [cytosol] + Pi [cytosol]. (No19), encoded by PTPMT1.
- pmet_HMR_7618 [cytosol] + 1.0767e-06 prot_Q9BY84 [extracellular] => L-tyrosine [cytosol] + Pi [cytosol]. (No20), encoded by DUSP16.
- pmet_HMR_7618 [cytosol] + 1.0767e-06 prot_P29350 [extracellular] => L-tyrosine [cytosol] + Pi [cytosol]. (No21), encoded by PTPN6.
- pmet_HMR_7618 [cytosol] + 1.0767e-06 prot_Q93096 [extracellular] => L-tyrosine [cytosol] + Pi [cytosol]. (No22), encoded by PTP4A1.
- pmet_HMR_7618 [cytosol] + 1.0767e-06 prot_Q9NRW4 [extracellular] => L-tyrosine [cytosol] + Pi [cytosol]. (No23), encoded by DUSP22.
- pmet_HMR_7618 [cytosol] + 1.0767e-06 prot_O75061 [extracellular] => L-tyrosine [cytosol] + Pi [cytosol]. (No24), encoded by DNAJC6.
- pmet_HMR_7618 [cytosol] + 1.0767e-06 prot_P28562 [extracellular] => L-tyrosine [cytosol] + Pi [cytosol]. (No25), encoded by DUSP1.
- pmet_HMR_7618 [cytosol] + 1.0767e-06 prot_Q13115 [extracellular] => L-tyrosine [cytosol] + Pi [cytosol]. (No26), encoded by DUSP4.
- pmet_HMR_7618 [cytosol] + 1.0767e-06 prot_P23467 [extracellular] => L-tyrosine [cytosol] + Pi [cytosol]. (No27), encoded by PTPRB.
- pmet_HMR_7618 [cytosol] + 1.0767e-06 prot_Q05209 [extracellular] => L-tyrosine [cytosol] + Pi [cytosol]. (No28), encoded by PTPN12.
- pmet_HMR_7618 [cytosol] + 2.8607e-07 prot_Q9Y6J8 [extracellular] => L-tyrosine [cytosol] + Pi [cytosol]. (No29), encoded by STYXL1.
- pmet_HMR_7618 [cytosol] + 1.0767e-06 prot_P23469 [extracellular] => L-tyrosine [cytosol] + Pi [cytosol]. (No30), encoded by PTPRE.
- pmet_HMR_7618 [cytosol] + 1.0767e-06 prot_P18433 [extracellular] => L-tyrosine [cytosol] + Pi [cytosol]. (No31), encoded by PTPRA.
- pmet_HMR_7618 [cytosol] + 1.0767e-06 prot_Q9Y2R2 [extracellular] => L-tyrosine [cytosol] + Pi [cytosol]. (No32), encoded by PTPN22.
- pmet_HMR_7618 [cytosol] + 1.0767e-06 prot_Q16690 [extracellular] => L-tyrosine [cytosol] + Pi [cytosol]. (No33), encoded by DUSP5.
- pmet_HMR_7618 [cytosol] + 1.0767e-06 prot_Q16828 [extracellular] => L-tyrosine [cytosol] + Pi [cytosol]. (No34), encoded by DUSP6.
- pmet_HMR_7618 [cytosol] + 1.0767e-06 prot_Q76I76 [extracellular] => L-tyrosine [cytosol] + Pi [cytosol]. (No35), encoded by SSH2.
- pmet_HMR_7618 [cytosol] + 1.0767e-06 prot_P10586 [extracellular] => L-tyrosine [cytosol] + Pi [cytosol]. (No36), encoded by PTPRF.
- pmet_HMR_7618 [cytosol] + 1.0767e-06 prot_Q9Y6W6 [extracellular] => L-tyrosine [cytosol] + Pi [cytosol]. (No37), encoded by DUSP10.
- pmet_HMR_7618 [cytosol] + 1.0767e-06 prot_P24666 [extracellular] => L-tyrosine [cytosol] + Pi [cytosol]. (No38), encoded by ACP1.
- pmet_HMR_7618 [cytosol] + 2.8607e-07 prot_O75319 [extracellular] => L-tyrosine [cytosol] + Pi [cytosol]. (No39), encoded by DUSP11.
- pmet_HMR_7618 [cytosol] + 1.0767e-06 prot_P23470 [extracellular] => L-tyrosine [cytosol] + Pi [cytosol]. (No40), encoded by PTPRG.
- pmet_HMR_7618 [cytosol] + 1.0767e-06 prot_Q12913 [extracellular] => L-tyrosine [cytosol] + Pi [cytosol]. (No41), encoded by PTPRJ.
- pmet_HMR_7618 [cytosol] + 1.0767e-06 prot_Q15678 [extracellular] => L-tyrosine [cytosol] + Pi [cytosol]. (No42), encoded by PTPN14.
- pmet_HMR_7618 [cytosol] + 1.0767e-06 prot_Q15262 [extracellular] => L-tyrosine [cytosol] + Pi [cytosol]. (No43), encoded by PTPRK.
- pmet_HMR_7618 [cytosol] + 1.0767e-06 prot_Q15256 [extracellular] => L-tyrosine [cytosol] + Pi [cytosol]. (No44), encoded by PTPRR.
- pmet_HMR_7618 [cytosol] + 2.8607e-07 prot_Q92932 [extracellular] => L-tyrosine [cytosol] + Pi [cytosol]. (No45), encoded by PTPRN2.
- pmet_HMR_7618 [cytosol] + 1.0767e-06 prot_Q05923 [extracellular] => L-tyrosine [cytosol] + Pi [cytosol]. (No46), encoded by DUSP2.
- pmet_HMR_7618 [cytosol] + 2.8607e-07 prot_A2A3K4 [extracellular] => L-tyrosine [cytosol] + Pi [cytosol]. (No47), encoded by PTPDC1.
- pmet_HMR_7618 [cytosol] + 1.0767e-06 prot_Q99504 [extracellular] => L-tyrosine [cytosol] + Pi [cytosol]. (No48), encoded by EYA3.
- pmet_HMR_7618 [cytosol] + 1.0767e-06 prot_P30307 [extracellular] => L-tyrosine [cytosol] + Pi [cytosol]. (No49), encoded by CDC25C.
- pmet_HMR_7618 [cytosol] + 1.0767e-06 prot_Q9BVJ7 [extracellular] => L-tyrosine [cytosol] + Pi [cytosol]. (No50), encoded by DUSP23.
- pmet_HMR_7617 [cytosol] + 0.003268 prot_P36507 [extracellular] + 0.003268 prot_Q02750 [extracellular] => tyrosine-phosphate [cytosol] + ADP [cytosol]. (No2), encoded by MAP2K2 and MAP2K1.
- pmet_HMR_7617 [cytosol] + 5.291e-05 prot_Q9NR20 [extracellular] => tyrosine-phosphate [cytosol] + ADP [cytosol]. (No3), encoded by DYRK4.
- pmet_HMR_7617 [cytosol] + 5.0505e-06 prot_P06241 [extracellular] => tyrosine-phosphate [cytosol] + ADP [cytosol]. (No4), encoded by FYN.
- pmet_HMR_7617 [cytosol] + 5.291e-05 prot_P49759 [extracellular] => tyrosine-phosphate [cytosol] + ADP [cytosol]. (No5), encoded by CLK1.
- pmet_HMR_7617 [cytosol] + 0.003268 prot_P46734 [extracellular] => tyrosine-phosphate [cytosol] + ADP [cytosol]. (No6), encoded by MAP2K3.
- pmet_HMR_7617 [cytosol] + 5.0505e-06 prot_P29320 [extracellular] => tyrosine-phosphate [cytosol] + ADP [cytosol]. (No7), encoded by EPHA3.
- pmet_HMR_7617 [cytosol] + 5.0505e-06 prot_Q07912 [extracellular] => tyrosine-phosphate [cytosol] + ADP [cytosol]. (No8), encoded by TNK2.
- pmet_HMR_7617 [cytosol] + 5.0505e-06 prot_P29376 [extracellular] => tyrosine-phosphate [cytosol] + ADP [cytosol]. (No9), encoded by LTK.
- pmet_HMR_7617 [cytosol] + 5.0505e-06 prot_P21860 [extracellular] => tyrosine-phosphate [cytosol] + ADP [cytosol]. (No10), encoded by ERBB3.
- pmet_HMR_7617 [cytosol] + 0.003268 prot_P45985 [extracellular] => tyrosine-phosphate [cytosol] + ADP [cytosol]. (No11), encoded by MAP2K4.
- pmet_HMR_7617 [cytosol] + 5.0505e-06 prot_P22607 [extracellular] => tyrosine-phosphate [cytosol] + ADP [cytosol]. (No12), encoded by FGFR3.
- pmet_HMR_7617 [cytosol] + 5.0505e-06 prot_P42681 [extracellular] => tyrosine-phosphate [cytosol] + ADP [cytosol]. (No13), encoded by TXK.
- pmet_HMR_7617 [cytosol] + 0.003268 prot_O14733 [extracellular] => tyrosine-phosphate [cytosol] + ADP [cytosol]. (No14), encoded by MAP2K7.
- pmet_HMR_7617 [cytosol] + 5.0505e-06 prot_P11362 [extracellular] => tyrosine-phosphate [cytosol] + ADP [cytosol]. (No15), encoded by FGFR1.
- pmet_HMR_7617 [cytosol] + 5.0505e-06 prot_Q06418 [extracellular] => tyrosine-phosphate [cytosol] + ADP [cytosol]. (No16), encoded by TYRO3.
- pmet_HMR_7617 [cytosol] + 5.0505e-06 prot_O60674 [extracellular] => tyrosine-phosphate [cytosol] + ADP [cytosol]. (No17), encoded by JAK2.
- pmet_HMR_7617 [cytosol] + 5.0505e-06 prot_P00519 [extracellular] => tyrosine-phosphate [cytosol] + ADP [cytosol]. (No18), encoded by ABL1.
- pmet_HMR_7617 [cytosol] + 5.0505e-06 prot_Q13882 [extracellular] => tyrosine-phosphate [cytosol] + ADP [cytosol]. (No19), encoded by PTK6.
- pmet_HMR_7617 [cytosol] + 5.0505e-06 prot_P41240 [extracellular] => tyrosine-phosphate [cytosol] + ADP [cytosol]. (No20), encoded by CSK.
- pmet_HMR_7617 [cytosol] + 5.291e-05 prot_Q9Y463 [extracellular] => tyrosine-phosphate [cytosol] + ADP [cytosol]. (No21), encoded by DYRK1B.
- pmet_HMR_7617 [cytosol] + 5.0505e-06 prot_P29597 [extracellular] => tyrosine-phosphate [cytosol] + ADP [cytosol]. (No22), encoded by TYK2.
- pmet_HMR_7617 [cytosol] + 5.0505e-06 prot_P52333 [extracellular] => tyrosine-phosphate [cytosol] + ADP [cytosol]. (No23), encoded by JAK3.
- pmet_HMR_7617 [cytosol] + 5.0505e-06 prot_P08581 [extracellular] => tyrosine-phosphate [cytosol] + ADP [cytosol]. (No24), encoded by MET.
- pmet_HMR_7617 [cytosol] + 5.291e-05 prot_Q15569 [extracellular] => tyrosine-phosphate [cytosol] + ADP [cytosol]. (No25), encoded by TESK1.
- pmet_HMR_7617 [cytosol] + 5.0505e-06 prot_Q13308 [extracellular] => tyrosine-phosphate [cytosol] + ADP [cytosol]. (No26), encoded by PTK7.
- pmet_HMR_7617 [cytosol] + 5.291e-05 prot_P33981 [extracellular] => tyrosine-phosphate [cytosol] + ADP [cytosol]. (No27), encoded by TTK.
- pmet_HMR_7617 [cytosol] + 5.291e-05 prot_Q9HAZ1 [extracellular] => tyrosine-phosphate [cytosol] + ADP [cytosol]. (No28), encoded by CLK4.
- pmet_HMR_7617 [cytosol] + 5.0505e-06 prot_P09619 [extracellular] => tyrosine-phosphate [cytosol] + ADP [cytosol]. (No29), encoded by PDGFRB.
- pmet_HMR_7617 [cytosol] + 5.0505e-06 prot_P54764 [extracellular] => tyrosine-phosphate [cytosol] + ADP [cytosol]. (No30), encoded by EPHA4.
- pmet_HMR_7617 [cytosol] + 5.291e-05 prot_Q92630 [extracellular] => tyrosine-phosphate [cytosol] + ADP [cytosol]. (No31), encoded by DYRK2.
- pmet_HMR_7617 [cytosol] + 5.0505e-06 prot_P29323 [extracellular] => tyrosine-phosphate [cytosol] + ADP [cytosol]. (No32), encoded by EPHB2.
- pmet_HMR_7617 [cytosol] + 5.0505e-06 prot_P42680 [extracellular] => tyrosine-phosphate [cytosol] + ADP [cytosol]. (No33), encoded by TEC.
- pmet_HMR_7617 [cytosol] + 5.0505e-06 prot_P51451 [extracellular] => tyrosine-phosphate [cytosol] + ADP [cytosol]. (No34), encoded by BLK.
- pmet_HMR_7617 [cytosol] + 0.003268 prot_Q13163 [extracellular] => tyrosine-phosphate [cytosol] + ADP [cytosol]. (No35), encoded by MAP2K5.
- pmet_HMR_7617 [cytosol] + 5.0505e-06 prot_P08069 [extracellular] => tyrosine-phosphate [cytosol] + ADP [cytosol]. (No36), encoded by IGF1R.
- pmet_HMR_7617 [cytosol] + 5.0505e-06 prot_P29317 [extracellular] => tyrosine-phosphate [cytosol] + ADP [cytosol]. (No37), encoded by EPHA2.
- pmet_HMR_7617 [cytosol] + 5.0505e-06 prot_P42684 [extracellular] => tyrosine-phosphate [cytosol] + ADP [cytosol]. (No38), encoded by ABL2.
- pmet_HMR_7617 [cytosol] + 5.291e-05 prot_O43781 [extracellular] => tyrosine-phosphate [cytosol] + ADP [cytosol]. (No39), encoded by DYRK3.
- pmet_HMR_7617 [cytosol] + 5.0505e-06 prot_P16591 [extracellular] => tyrosine-phosphate [cytosol] + ADP [cytosol]. (No40), encoded by FER.
- pmet_HMR_7617 [cytosol] + 5.291e-05 prot_Q13627 [extracellular] => tyrosine-phosphate [cytosol] + ADP [cytosol]. (No41), encoded by DYRK1A.
- pmet_HMR_7617 [cytosol] + 5.0505e-06 prot_P22455 [extracellular] => tyrosine-phosphate [cytosol] + ADP [cytosol]. (No42), encoded by FGFR4.
- pmet_HMR_7617 [cytosol] + 5.0505e-06 prot_P23458 [extracellular] => tyrosine-phosphate [cytosol] + ADP [cytosol]. (No43), encoded by JAK1.
- pmet_HMR_7617 [cytosol] + 5.0505e-06 prot_P34925 [extracellular] => tyrosine-phosphate [cytosol] + ADP [cytosol]. (No44), encoded by RYK.
- pmet_HMR_7617 [cytosol] + 5.0505e-06 prot_Q04912 [extracellular] => tyrosine-phosphate [cytosol] + ADP [cytosol]. (No45), encoded by MST1R.
- pmet_HMR_7617 [cytosol] + 1.7361 prot_Q8IWU2 [extracellular] => tyrosine-phosphate [cytosol] + ADP [cytosol]. (No46), encoded by LMTK2.
- pmet_HMR_7617 [cytosol] + 5.0505e-06 prot_P30530 [extracellular] => tyrosine-phosphate [cytosol] + ADP [cytosol]. (No47), encoded by AXL.
- pmet_HMR_7617 [cytosol] + 5.0505e-06 prot_Q8NCJ5 [extracellular] => tyrosine-phosphate [cytosol] + ADP [cytosol]. (No48), encoded by SPRYD3.
- pmet_HMR_7617 [cytosol] + 0.003268 prot_Q96KB5 [extracellular] => tyrosine-phosphate [cytosol] + ADP [cytosol]. (No49), encoded by PBK.
- pmet_HMR_7617 [cytosol] + 5.0505e-06 prot_Q05397 [extracellular] => tyrosine-phosphate [cytosol] + ADP [cytosol]. (No50), encoded by PTK2.
- pmet_HMR_7617 [cytosol] + 5.0505e-06 prot_P06213 [extracellular] => tyrosine-phosphate [cytosol] + ADP [cytosol]. (No51), encoded by INSR.
- pmet_HMR_7617 [cytosol] + 5.0505e-06 prot_Q9H792 [extracellular] => tyrosine-phosphate [cytosol] + ADP [cytosol]. (No52), encoded by PEAK1.
- pmet_HMR_7617 [cytosol] + 5.0505e-06 prot_P07947 [extracellular] => tyrosine-phosphate [cytosol] + ADP [cytosol]. (No53), encoded by YES1.
- pmet_HMR_7617 [cytosol] + 5.291e-05 prot_P49760 [extracellular] => tyrosine-phosphate [cytosol] + ADP [cytosol]. (No54), encoded by CLK2.
- pmet_HMR_7617 [cytosol] + 5.291e-05 prot_P49761 [extracellular] => tyrosine-phosphate [cytosol] + ADP [cytosol]. (No55), encoded by CLK3.
- pmet_HMR_7617 [cytosol] + 5.0505e-06 prot_P07333 [extracellular] => tyrosine-phosphate [cytosol] + ADP [cytosol]. (No56), encoded by CSF1R.
- pmet_HMR_7617 [cytosol] + 5.0505e-06 prot_P54753 [extracellular] => tyrosine-phosphate [cytosol] + ADP [cytosol]. (No57), encoded by EPHB3.
- pmet_HMR_7617 [cytosol] + 5.0505e-06 prot_Q01973 [extracellular] => tyrosine-phosphate [cytosol] + ADP [cytosol]. (No58), encoded by ROR1.
- pmet_HMR_7617 [cytosol] + 5.0505e-06 prot_P54760 [extracellular] => tyrosine-phosphate [cytosol] + ADP [cytosol]. (No59), encoded by EPHB4.
- pmet_HMR_7617 [cytosol] + 5.0505e-06 prot_P12931 [extracellular] => tyrosine-phosphate [cytosol] + ADP [cytosol]. (No60), encoded by SRC.
- pmet_HMR_7617 [cytosol] + 5.0505e-06 prot_Q08345 [extracellular] => tyrosine-phosphate [cytosol] + ADP [cytosol]. (No61), encoded by DDR1.
- pmet_HMR_7617 [cytosol] + 5.0505e-06 prot_P07948 [extracellular] => tyrosine-phosphate [cytosol] + ADP [cytosol]. (No62), encoded by LYN.
- pmet_HMR_7617 [cytosol] + 5.0505e-06 prot_Q86YV5 [extracellular] => tyrosine-phosphate [cytosol] + ADP [cytosol]. (No63), encoded by PRAG1.
- pmet_HMR_7618 [cytosol] + 1.0767e-06 prot_Q12923 [extracellular] => L-tyrosine [cytosol] + Pi [cytosol]. (No51), encoded by PTPN13.
- pmet_HMR_7618 [cytosol] + 1.0767e-06 prot_P30304 [extracellular] => L-tyrosine [cytosol] + Pi [cytosol]. (No52), encoded by CDC25A.
- pmet_HMR_7618 [cytosol] + 1.0767e-06 prot_Q16829 [extracellular] => L-tyrosine [cytosol] + Pi [cytosol]. (No53), encoded by DUSP7.
- pmet_HMR_7618 [cytosol] + 1.0767e-06 prot_Q8NEJ0 [extracellular] => L-tyrosine [cytosol] + Pi [cytosol]. (No54), encoded by DUSP18.
- pmet_HMR_7618 [cytosol] + 1.0767e-06 prot_P43378 [extracellular] => L-tyrosine [cytosol] + Pi [cytosol]. (No55), encoded by PTPN9.
- pmet_HMR_7618 [cytosol] + 1.0767e-06 prot_Q8TE77 [extracellular] => L-tyrosine [cytosol] + Pi [cytosol]. (No56), encoded by SSH3.
- pmet_HMR_7618 [cytosol] + 1.0767e-06 prot_P17706 [extracellular] => L-tyrosine [cytosol] + Pi [cytosol]. (No57), encoded by PTPN2.
- pmet_HMR_7618 [cytosol] + 1.0767e-06 prot_Q06124 [extracellular] => L-tyrosine [cytosol] + Pi [cytosol]. (No58), encoded by PTPN11.
- pmet_HMR_7618 [cytosol] + 1.0767e-06 prot_Q12974 [extracellular] => L-tyrosine [cytosol] + Pi [cytosol]. (No59), encoded by PTP4A2.
- pmet_HMR_7618 [cytosol] + 1.0767e-06 prot_O75365 [extracellular] => L-tyrosine [cytosol] + Pi [cytosol]. (No60), encoded by PTP4A3.
- pmet_HMR_7618 [cytosol] + 1.0767e-06 prot_Q13202 [extracellular] => L-tyrosine [cytosol] + Pi [cytosol]. (No61), encoded by DUSP8.
- pmet_HMR_7618 [cytosol] + 1.0767e-06 prot_Q4G0W2 [extracellular] => L-tyrosine [cytosol] + Pi [cytosol]. (No62), encoded by DUSP28.
- pmet_HMR_7618 [cytosol] + 1.0767e-06 prot_P18031 [extracellular] => L-tyrosine [cytosol] + Pi [cytosol]. (No63), encoded by PTPN1.
- pmet_HMR_7618 [cytosol] + 2.8607e-07 prot_Q9BY43 [extracellular] => L-tyrosine [cytosol] + Pi [cytosol]. (No64), encoded by CHMP4A.
- pmet_HMR_7618 [cytosol] + 1.0767e-06 prot_P56180 [extracellular] => L-tyrosine [cytosol] + Pi [cytosol]. (No65), encoded by TPTE.